One subsystem of ModelinRefCondition_3pg (SystemsBioinformatics/cbmpy), a genome-scale metabolic model of an organism or community that the file does not name: 4 reactions.
The model file names no subsystems; reactions are grouped by the subsystem or pathway that their identifiers have in BiGG, VMH, KEGG or MetaCyc, so a group may be only a fragment of its pathway.

- NADH + 2 Cob(II)yrinate a,c diamide -> H+ + NAD+ + 2 Cob(I)yrinate a,c diamide in the cytosol. cob(II)yrinic acid a,c-diamide reductase, no gene assigned.
- CTP + L-Cysteine + D-4'-Phosphopantothenate -> H+ + Phosphate + CDP + N-((R)-4-Phosphopantothenoyl)-L-cysteine in the cytosol. phosphopantothenate-cysteine ligase (EC 6.3.2.5), no gene assigned.
- ATP + Adenosyl cobyrinate hexaamide, Adenosylcobyric acid + D-1-Aminopropan-2-ol O-phosphate -> ADP + H+ + Adenosyl cobinamide phosphate + Phosphate in the cytosol. adenosylcobinamide-phosphate synthase (EC 6.3.1.10), no gene assigned.
- ATP + Adenosyl cobyrinate hexaamide, Adenosylcobyric acid + 1-Aminopropan-2-ol -> ADP + H+ + Phosphate + Adenosyl cobinamide in the cytosol. adenosylcobinamide-phosphate synthase (EC 6.3.1.10), no gene assigned.

Subsystem: Vitamins and Cofactor Biosynthesis